One subsystem of Plasmodium falciparum 3D7_GCF_000002765.6.seed (wupeng1998/PEAR), a genome-scale metabolic model of Plasmodium falciparum 3D7: 28 reactions and 10 genes.
The model file names no subsystems; reactions are grouped by the subsystem or pathway that their identifiers have in BiGG, VMH, KEGG or MetaCyc, so a group may be only a fragment of its pathway.

1. ATP:2'-deoxy-5-hydroxymethylcytidine-5'-diphosphate phosphotransferase, EC 2.7.4.6
   ATP + 2'-Deoxy-5-hydroxymethylcytidine-5'-diphosphate => ADP + 2'-Deoxy-5-hydroxymethylcytidine-5'-triphosphate  (cytosol)
   Genes: XP_001350376.1

2. 2'-Deoxycytidine 5'-monophosphate phosphohydrolase, EC 3.1.3.-, 3.1.3.5
   H2O + dCMP => Phosphate + Deoxycytidine  (cytosol)
   Genes: XP_001352058.1

3. Cytidine-5'-monophosphate phosphohydrolase, EC 3.1.3.5, 3.1.3.91
   H2O + CMP => Phosphate + Cytidine  (cytosol)
   Genes: XP_001352058.1

4. hydrogen-carbonate:L-glutamine amido-ligase (ADP-forming, carbamate-phosphorylating), EC 6.3.5.5
   H2O + 2 ATP + L-Glutamine + H2CO3 => 2 ADP + Phosphate + L-Glutamate + 2 H+ + Carbamoylphosphate  (cytosol)
   Genes: XP_001349809.1

5. Carbamoyl-phosphate:L-aspartate carbamoyltransferase, EC 2.1.3.2
   L-Aspartate + Carbamoylphosphate => Phosphate + H+ + N-Carbamoyl-L-aspartate  (cytosol)
   Genes: XP_001350162.1

6. (S)-Dihydroorotate amidohydrolase, EC 3.5.2.3
   H+ + N-Carbamoyl-L-aspartate => H2O + S-Dihydroorotate  (cytosol)

7. ATP:UDP phosphotransferase, EC 2.7.4.6
   ATP + UDP <=> ADP + UTP  (cytosol)
   Genes: XP_001350376.1

8. UTP:L-glutamine amido-ligase (ADP-forming), EC 6.3.4.2
   H2O + ATP + L-Glutamine + UTP => ADP + Phosphate + L-Glutamate + CTP + 2 H+  (cytosol)
   Genes: XP_001348273.1

9. ATP:CDP phosphotransferase, EC 2.7.4.6
   ATP + CDP <=> ADP + CTP  (cytosol)
   Genes: XP_001350376.1

10. UTP:ammonia ligase(ADP-forming), EC 6.3.4.2
   ATP + NH3 + UTP => ADP + Phosphate + CTP + 2 H+  (cytosol)
   Genes: XP_001348273.1

11. ATP:CMP phosphotransferase, EC 2.7.4.14, 2.7.4.25
   ATP + CMP + H+ => ADP + CDP  (cytosol)

12. 2'-Deoxycytidine diphosphate:oxidized-thioredoxin 2'-oxidoreductase, EC 1.17.4.1
   CDP + trdrd => H2O + dCDP + trdox  (cytosol)
   Genes: XP_001348226.1 or XP_001348526.1

13. ATP:dCDP phosphotransferase, EC 2.7.4.6
   ATP + dCDP <=> ADP + dCTP  (cytosol)
   Genes: XP_001350376.1

14. NADPH:oxidized-thioredoxin oxidoreductase, EC 1.6.4.5, 1.8.1.9
   NADPH + H+ + trdox => NADP + trdrd  (cytosol)

15. 2'-Deoxyuridine 5'-diphosphate:oxidized-thioredoxin 2'-oxidoreductase, EC 1.17.4.1
   UDP + trdrd => H2O + dUDP + trdox  (cytosol)
   Genes: XP_001348226.1 or XP_001348526.1

16. ATP:dUDP phosphotransferase, EC 2.7.4.6
   ATP + dUDP <=> ADP + dUTP  (cytosol)
   Genes: XP_001350376.1

17. dUTP nucleotidohydrolase, EC 3.6.1.19, 3.6.1.23
   H2O + dUTP => PPi + 2 H+ + dUMP  (cytosol)
   Genes: XP_001347953.1

18. ATP:dUMP phosphotransferase, EC 2.7.4.4, 2.7.4.9
   ATP + H+ + dUMP <=> ADP + dUDP  (cytosol)
   Genes: XP_001350897.1

19. 2'-Deoxyuridine 5'-monophosphate phosphohydrolase, EC 3.1.3.5
   H2O + dUMP => Phosphate + Deoxyuridine  (cytosol)
   Genes: XP_001352058.1

20. 5,10-Methylenetetrahydrofolate:dUMP C-methyltransferase, EC 2.1.1.45
   5-10-Methylenetetrahydrofolate + dUMP => dTMP + Dihydrofolate  (cytosol)
   Genes: XP_001351479.1

21. Thymidylate 5'-phosphohydrolase, EC 3.1.3.35, 3.1.3.5
   H2O + dTMP => Phosphate + Thymidine  (cytosol)
   Genes: XP_001352058.1

22. ATP:dTMP phosphotransferase, EC 2.7.4.12, 2.7.4.13, 2.7.4.9
   ATP + H+ + dTMP <=> ADP + dTDP  (cytosol)
   Genes: XP_001350897.1

23. ATP:dTDP phosphotransferase, EC 2.7.4.6
   ATP + dTDP <=> ADP + TTP  (cytosol)
   Genes: XP_001350376.1

24. 5,10-methylenetetrahydrofolate,NADPH:dUMP C-methyltransferase, EC 2.1.1.148
   5-10-Methylenetetrahydrofolate + dUMP + FADH2 => FAD + H+ + Tetrahydrofolate + dTMP  (cytosol)

25. Orotidine-5'-phosphate:diphosphate phospho-alpha-D-ribosyl-transferase, EC 2.4.2.10
   PRPP + Orotate => PPi + H+ + Orotidylic acid  (cytosol)

26. orotidine-5'-phosphate carboxy-lyase (UMP-forming), EC 4.1.1.23
   Orotidylic acid + H+ => CO2 + UMP  (cytosol)

27. Uridine 5'-monophosphate phosphohydrolase, EC 3.1.3.5
   H2O + UMP => Phosphate + Uridine  (cytosol)
   Genes: XP_001352058.1

28. ATP:UMP phosphotransferase, EC 2.7.4.14, 2.7.4.22, 2.7.4.4
   ATP + H+ + UMP => ADP + UDP  (cytosol)

Genes: XP_001350376.1, XP_001352058.1, XP_001348273.1, XP_001350162.1, XP_001349809.1, XP_001350897.1, XP_001348226.1, XP_001348526.1, XP_001347953.1, XP_001351479.1

Subsystem: Pyrimidine metabolism